One subsystem of AGORA2 Acinetobacter johnsonii SH046, a genome-scale metabolic model of Acinetobacter johnsonii SH046, version 2.01: 12 reactions and 9 genes.

reaction | equation | compartment | EC | gene rule | PMID
acyl-carrier protein synthase | apoprotein + CoA -> acyl carrier protein + H+ + adenosine 3,5-bismonophosphate(4-) | cytosol | 2.7.8.7 | - | -
ATP:Pantothenate 4-Phosphotransferase | ATP + pantetheine <-> ADP + H+ + Pantetheine 4-phosphate | cytosol | 2.7.1.33 | 575586.4.1516_9.peg | -
Phosphopantetheine Adenylyltransferase (Ec 2.7.7.3) | ATP + H+ + Pantetheine 4-phosphate -> Dephospho-CoA + Diphosphate | cytosol | - | 575586.4.1071_15.peg | -
Dephospho Coenzyme A Kinase | ATP + Dephospho-CoA -> ADP + CoA + H+ | cytosol | 2.7.1.24 | 575586.4.1718_12.peg | -
2 dehydropantoate formaldehyde lyase 3 methyl 2 oxobutanoate forming | 2-Dehydropantoate <-> 3-methyl-2-oxobutanoate + formaldehyde | cytosol | - | g.2448.peg.857 | -
3-methyl-2-oxobutanoate hydroxymethyltransferase | 3-methyl-2-oxobutanoate + H2O + 5,10-Methylenetetrahydrofolate -> 2-Dehydropantoate + 5,6,7,8-Tetrahydrofolate | cytosol | 2.1.2.11 | 575586.4.1852.peg | -
2-dehydropantoate 2-reductase | 2-Dehydropantoate + H+ + NADPH -> NADP+ + (R)-Pantoate | cytosol | 1.1.1.169 | 575586.4.228.peg | -
pantothenate synthase | beta-alanine + ATP + (R)-Pantoate -> AMP + H+ + (R)-Pantothenate + Diphosphate | cytosol | 6.3.2.1 | 575586.4.1851.peg | -
Pantothenate Kinase | ATP + (R)-Pantothenate -> D-4-Phosphopantothenate + ADP + H+ | cytosol | 2.7.1.33 | 575586.4.1516_9.peg | -
Phosphopantothenate-Cysteine Ligase | D-4-Phosphopantothenate + ATP + L-cysteine -> N-((R)-4-Phosphopantothenoyl)-L-cysteine + AMP + H+ + Diphosphate | cytosol | 6.3.2.-, 6.3.2.5 | 575586.4.peg.2901 | -
Phosphopantothenoylcysteine Decarboxylase | N-((R)-4-Phosphopantothenoyl)-L-cysteine + H+ -> CO2 + Pantetheine 4-phosphate | cytosol | 4.1.1.36 | 575586.4.2901.peg | -
(R)-4-Phosphopantothenate:L-Cysteine Ligase Ec:6.3.2.5 | D-4-Phosphopantothenate + CTP + L-cysteine -> N-((R)-4-Phosphopantothenoyl)-L-cysteine + CMP + H+ + Diphosphate | cytosol | 6.3.2.5 | 575586.4.2901.peg | -

Subsystem: CoA synthesis